Purine synthesis in Streptococcus pneumoniae GA47179
Subsystem of AGORA2 Streptococcus pneumoniae GA47179, a genome-scale metabolic model of Streptococcus pneumoniae GA47179, version 2.01. It holds 11 reactions and 9 genes.

1. adenylsuccinate lyase (ADSL1r), EC 4.3.2.2
   N6-(1,2-Dicarboxyethyl)-AMP <-> AMP + Fumarate  (cytosol)
   Genes: CN31_RS03345

2. adenylosuccinate lyase (ADSL2r), EC 4.3.2.2
   (S)-2-[5-Amino-1-(5-phospho-D-ribosyl)imidazole-4-carboxamido]succinate <-> 5-Amino-1-(5-Phospho-D-ribosyl)imidazole-4-carboxamide + Fumarate  (cytosol)
   Genes: CN31_RS03345

3. Phosphoribosylaminoimidazolecarboxamide Formyltransferase (AICART), EC 2.1.2.3
   10-Formyltetrahydrofolate + 5-Amino-1-(5-Phospho-D-ribosyl)imidazole-4-carboxamide <-> 5-Formamido-1-(5-phospho-D-ribosyl)imidazole-4-carboxamide + 5,6,7,8-Tetrahydrofolate  (cytosol)
   Genes: 760829.3.38_12.peg

4. IMP Cyclohydrolase (IMPC), EC 2.1.2.3, 3.5.4.10
   H2O + IMP <-> 5-Formamido-1-(5-phospho-D-ribosyl)imidazole-4-carboxamide  (cytosol)
   Genes: 760829.3.38_12.peg

5. Glutamine Phosphoribosyldiphosphate Amidotransferase (GLUPRT), EC 2.4.2.14
   L-glutamine + H2O + 5-Phospho-alpha-D-ribose 1-diphosphate -> L-glutamate + Diphosphate + 5-Phospho-beta-D-ribosylamine  (cytosol)
   Genes: 760829.3.35.peg

6. phosphoribosylglycinamide synthetase (PRAGS), EC 6.3.4.13
   ATP + Glycine + 5-Phospho-beta-D-ribosylamine -> ADP + N1-(5-Phospho-D-ribosyl)glycinamide + H+ + phosphate  (cytosol)
   Genes: 760829.3.39.peg

7. phosphoribosylglycinamide formyltransferase, irreversible (GARFTi), EC 2.1.2.2
   10-Formyltetrahydrofolate + N1-(5-Phospho-D-ribosyl)glycinamide -> N2-Formyl-N1-(5-phospho-D-ribosyl)glycinamide + H+ + 5,6,7,8-Tetrahydrofolate  (cytosol)
   Genes: 760829.3.37_3.peg

8. Phosphoribosylformylglycinamidine Synthase (PRFGS), EC 6.3.5.3
   ATP + N2-Formyl-N1-(5-phospho-D-ribosyl)glycinamide + L-glutamine + H2O -> ADP + 2-(Formamido)-N1-(5-phospho-D-ribosyl)acetamidine + L-glutamate + H+ + phosphate  (cytosol)
   Genes: 760829.3.34_5_6.peg or 760829.3.34_5_6.peg

9. phosphoribosylaminoimidazole synthase (PRAIS), EC 6.3.3.1
   ATP + 2-(Formamido)-N1-(5-phospho-D-ribosyl)acetamidine -> ADP + 5-amino-1-(5-phospho-D-ribosyl)imidazole + 2 H+ + phosphate  (cytosol)
   Genes: 760829.3.36_8.peg

10. Phosphoribosylaminoimidazole carboxylase (AIRC4), EC 4.1.1.21
   5-amino-1-(5-phospho-D-ribosyl)imidazole + ATP + Bicarbonate -> 5-amino-1-(5-phospho-D-ribosyl)imidazole-4-carboxylate + ADP + H+ + phosphate  (cytosol)
   Genes: 760829.3.42_9.peg

11. phosphoribosylaminoimidazolesuccinocarboxamide synthase (PRASCSi), EC 6.3.2.6
   5-amino-1-(5-phospho-D-ribosyl)imidazole-4-carboxylate + L-aspartate + ATP -> (S)-2-[5-Amino-1-(5-phospho-D-ribosyl)imidazole-4-carboxamido]succinate + ADP + H+ + phosphate  (cytosol)
   Genes: 760829.3.33_10.peg

Genes: CN31_RS03345, 760829.3.38_12.peg, 760829.3.42_9.peg, 760829.3.37_3.peg, 760829.3.35.peg, 760829.3.39.peg, 760829.3.36_8.peg, 760829.3.33_10.peg, 760829.3.34_5_6.peg